AGORA2 Escherichia coli FRIK1997: Butanoate metabolism
Organism: Escherichia coli FRIK1997
8 reactions and 7 genes.

1. (S)-3-Hydroxybutanoyl-coa[c] 3-epimerase, EC 5.1.2.3
   (S)-3-hydroxybutanoyl-CoA(4-) <=> (R)-3-hydroxybutanoyl-CoA(4-)  (cytosol)
   Genes: (BC48_RS17760 or BC48_RS26055) or (BC48_RS26055 or BC48_RS17760)

2. Acetyl-CoA:acetoacetyl-CoA transferase, reversible, EC 2.8.3.8
   Acetoacetyl-CoA + Acetate <=> Acetoacetate + Acetyl-CoA  (cytosol)
   Genes: BC48_RS12985 and BC48_RS12985

3. Acetyl-CoA:butyrate-CoA transferase, reversible, EC 2.8.3.8
   Acetate + Butanoyl-CoA <=> Acetyl-CoA + Butyrate  (cytosol)
   Genes: BC48_RS12985 and BC48_RS12985

4. glutaryl-CoA dehydrogenase, EC 1.3.8.6
   FAD + glutaryl-CoA(5-) + H+ => crotonoyl-CoA(4-) + CO2 + FADH2  (cytosol)

5. acyl-CoA dehydrogenase (butanoyl-CoA), EC 1.3.8.1
   crotonoyl-CoA(4-) + H+ + NADH <=> Butanoyl-CoA + NAD+  (cytosol)
   Genes: BC48_RS02005

6. malate decarboxylating oxidoreductase (decarboxylating), EC 1.1.1.83
   D-Malate + NAD+ => CO2 + NADH + Pyruvate  (cytosol)
   Genes: BC48_RS13575 and BC48_RS13575

7. succinate-semialdehyde dehydrogenase (NAD), reversible, EC 1.2.1.16, 1.2.1.24
   H2O + NAD+ + Succinic semialdehyde <=> 2 H+ + NADH + Succinate  (cytosol)
   Genes: BC48_RS11915

8. succinate-semialdehyde dehydrogenase (NADP), reversible, EC 1.2.1.16
   H2O + NADP+ + Succinic semialdehyde <=> 2 H+ + NADPH + Succinate  (cytosol)
   Genes: BC48_RS19300